AGORA2 Escherichia coli KTE227: Fatty acid oxidation
Organism: Escherichia coli KTE227
21 reactions and 22 genes.

- Acetyl-CoA + Butanoyl-CoA <-> 3-Oxohexanoyl-CoA + Coenzyme A in the cytosol. acetyl-CoA C-acyltransferase (butanoyl-CoA) (r) (EC 2.3.1.16), encoded by (WP_000531977.1 or WP_000438747.1 or A17S_RS07410 or A17S_RS21950) or (WP_001621761.1 or A17S_RS07970 or A17S_RS21950 or WP_000786536.1 or A17S_RS04780 or A17S_RS07410).
- Acetyl-CoA + Hexanoyl-CoA (n-C6:0CoA) <-> 3-Oxooctanoyl-CoA + Coenzyme A in the cytosol. acetyl-CoA C-acyltransferase (hexanoyl-CoA) (r) (EC 2.3.1.16), encoded by WP_000438747.1 or WP_000531977.1 or A17S_RS07410 or A17S_RS21950.
- Acetyl-CoA + Octanoyl-CoA (n-C8:0CoA) <-> 3-Oxodecanoyl-CoA + Coenzyme A in the cytosol. acetyl-CoA C-acyltransferase (octanoyl-CoA) (r) (EC 2.3.1.16), encoded by WP_000531977.1 or WP_000438747.1 or A17S_RS21950 or A17S_RS07410.
- Acetyl-CoA + Decanoyl-CoA (n-C10:0CoA) <-> 3-Oxododecanoyl-CoA + Coenzyme A in the cytosol. acetyl-CoA C-acyltransferase (decanoyl-CoA) (r) (EC 2.3.1.16), encoded by A17S_RS07410 or A17S_RS21950 or WP_000438747.1 or WP_000531977.1.
- Acetyl-CoA + Dodecanoyl-CoA (n-C12:0CoA) <-> 3-Oxotetradecanoyl-CoA + Coenzyme A in the cytosol. acetyl-CoA C-acyltransferase (dodecanoyl-CoA) (r) (EC 2.3.1.16), encoded by A17S_RS21950 or A17S_RS07410 or WP_000438747.1 or WP_000531977.1.
- Acetyl-CoA + Tetradecanoyl-CoA (n-C14:0CoA) <-> 3-oxopalmitoyl-CoA(4-) + Coenzyme A in the cytosol. acetyl-CoA C-acyltransferase (tetradecanoyl-CoA) (r) (EC 2.3.1.16), encoded by A17S_RS21950 or A17S_RS07410 or WP_000531977.1 or WP_000438747.1.
- Water + O-Acylcarnitine <-> R total + L-Carnitine + proton in the cytosol. O-Acylcarnitine acylhydrolase, encoded by A17S_RS15090 or WP_000815414.1.
- L-Carnitine + crotonobetainyl-CoA <-> L-Carnitinyl-CoA + crotonobetaine in the cytosol. crotonobetainyl-CoA: carnitine CoA transferase (EC 2.8.3.21), encoded by A17S_RS18370.
- gamma-butyrobetainyl-CoA + Nicotinamide adenine dinucleotide <-> crotonobetainyl-CoA + proton + Nicotinamide adenine dinucleotide - reduced in the cytosol. Butyrobetainyl-CoA conversion to crotonobetainyl-CoA, no gene assigned.
- cis,cis-11,14-eicosadienoyl-CoA + Water -> Coenzyme A + Cis,Cis-11,14-Eicosadienoic Acid + proton in the cytosol. Acylcoa Hydrolase, Cis, Cis-11, 14-Eicosadienoyl Coenzyme A, encoded by A17S_RS08320 or A17S_RS16840.
- (13Z,16Z)-Docosadi-13,16-enoyl-CoA + Water <-> Coenzyme A + 13,16-Docosadienoic acid + 2 proton in the cytosol. (13Z,16Z)-Docosadi-13,16-enoyl-CoA hydrolase, encoded by A17S_RS08320 or A17S_RS16840.
- Water + Octanoyl-ACP (n-C8:0ACP) -> acyl carrier protein + proton + octanoate (n-C8:0) in the cytosol. fatty-acyl-ACP hydrolase (EC 3.1.2.21), encoded by A17S_RS16840 or A17S_RS08320.
- acyl carrier protein + Acetyl-CoA <-> Acetyl-ACP + Coenzyme A in the cytosol. Acetyl Coenzyme A Acp Transacylase (EC 2.3.1.38), encoded by A17S_RS13575 and A17S_RS13595.
- Decanoyl-ACP (n-C10:0ACP) + Water <-> acyl carrier protein + caprate + proton in the cytosol. fatty-acyl-ACP hydrolase, encoded by A17S_RS16840 or A17S_RS08320.
- acyl carrier protein + Malonyl-CoA <-> Coenzyme A + Malonyl-[acyl-carrier protein] in the cytosol. Malonyl Coenzyme A-Acp Transacylase (EC 2.3.1.85), encoded by A17S_RS13590.
- (S)-3-Hydroxyacyl-CoA + Nicotinamide adenine dinucleotide <-> 3-Oxoacyl-CoA + proton + Nicotinamide adenine dinucleotide - reduced in the cytosol. (3S)-3-Hydroxyacyl-CoA:NAD+ oxidoreductase, encoded by A17S_RS21945 or A17S_RS07415.
- clupanodonyl CoA + Water -> clupanodonic acid + Coenzyme A + proton in the cytosol. Palmitoyl Coenzyme A Hydrolase (EC 3.1.2.2), encoded by A17S_RS16840 or A17S_RS08320.
- 11Z,14Z,17Z-Eicosatrienoyl Coenzyme A + Water -> 11,14,17-Eicosatrienoic acid + Coenzyme A + proton in the cytosol. Palmitoyl Coenzyme A Hydrolase (EC 3.1.2.2), encoded by A17S_RS16840 or A17S_RS08320.
- adrenyl coenzyme A + Water -> adrenic acid + Coenzyme A + proton in the cytosol. Palmitoyl Coenzyme A Hydrolase (EC 3.1.2.2), encoded by A17S_RS08320 or A17S_RS16840.
- O2 + Palmitoyl-CoA (n-C16:0CoA) + All-trans-Retinol -> Retinyl Palmitate + Coenzyme A + Water in the cytosol. Palmitoyl-CoA:retinol O-acyltransferase, encoded by WP_000584522.1 or A17S_RS07625 or WP_000086709.1.
- Water + leukotriene C4(2-) <-> L-glutamate + Leukotriene D4 in the cytosol. (5-Glutamyl)-Peptide:Amino-Acid 5-Glutamyltransferase Arachidonic Acid Metabolism (EC 3.4.19.14), encoded by WP_000513798.1.